Tryptophan metabolism in Helicobacter pylori J99
Subsystem of 85963.7 (emmamglass/Bacterial_Pathogens_GENRE_Database), a genome-scale metabolic model of Helicobacter pylori J99. It holds 3 reactions and 4 genes.
The model file names no subsystems; reactions are grouped by the subsystem or pathway that their identifiers have in BiGG, VMH, KEGG or MetaCyc, so a group may be only a fragment of its pathway.
The model names genes by KEGG entries, such as hpj:jhp_0809. These are probably homologs, not this organism's own genes.

- 2 3-Hydroxyanthranilate + 4 O2 → 2 O2- + Cinnavalininate + 2 H2O2 + 2 H+ in the cytosol. Hydorogen-peroxide:hydrogen-peroxide oxidoreductase (EC 1.11.1.21, 1.11.1.6), encoded by hpj:jhp_0809 or hpj:jhp_0437.
- Indole-3-acetamide + H2O → Indoleacetate + NH3 in the cytosol. Indole Acetamide Hydrolase (EC 3.5.1.4), encoded by vei:Veis_0353 or hpj:jhp_0279.
- indol → Indoleacetate in the cytosol. R08609 (EC 2.5.1.-), no gene assigned.